Brevibacterium_linens_Metacyc (JunGeng/Microbiota-D3): crotonate fermentation (to acetate and cyclohexane carboxylate)
Organism: Brevibacterium linens
5 reactions and 9 genes.

1. acetyl-CoA C-acetyltransferase;acetoacetyl-CoA thiolase;acetyl-CoA acetyltransferase;acetoacetyl-CoA beta-ketothiolase, EC 2.3.1.9
   2 acetyl-CoA <=> acetoacetyl-CoA + CoA  (system)
   Genes: WP_062861562.1

2. (S)-3-hydroxybutyryl-CoA dehydrogenase;hydroxybutyryl-coA dehydrogenase;(S)-3-hydroxybutanoyl-CoA dehydrogeanse, EC 1.1.1.35
   NAD+ + (S)-3-hydroxybutanoyl-CoA <=> acetoacetyl-CoA + NADH + H+  (system)
   Genes: WP_039211566.1 or WP_062861648.1

3. crotonyl-CoA hydratase;(S)-3-hydroxybutanoyl-CoA hydratase;crotonase;(S)-3-hydroxybutanoyl-CoA hydro-lyase (crotonoyl-CoA-forming);3-hydroxybutyryl-CoA dehydratase, EC 4.2.1.150
   (S)-3-hydroxybutanoyl-CoA <=> crotonyl-CoA + H2O  (system)
   Genes: WP_039212617.1 or WP_062861261.1 or WP_062862606.1 or WP_062862705.1

4. cyclohexane-1-carbonyl-CoA dehydrogenase;cyclohexanecarboxyl-CoA dehydrogenase, EC 1.3.8.11
   cyclohexane-1-carbonyl-CoA + ETF-Oxidized + H+ <=> cyclohex-1-ene-1-carbonyl-CoA + ETF-Reduced  (system)
   Genes: WP_062860436.1

5. cyclohex-1-ene-1-carbonyl-CoA dehydrogenase, EC 1.3.8.10
   cyclohex-1-ene-1-carbonyl-CoA + ETF-Oxidized + H+ <=> cyclohex-1,5-diene-1-carbonyl-CoA + ETF-Reduced  (system)
   Genes: WP_062861413.1